Nucleotide interconversion in Salmonella enterica subsp enterica serovar Enteritidis str 638970 15
Subsystem of AGORA2 Salmonella enterica subsp enterica serovar Enteritidis str 638970 15, a genome-scale metabolic model of Salmonella enterica subsp enterica serovar Enteritidis str 638970 15, version 2.01. It holds 75 reactions and 42 genes.

1. 2,3-Cyclic UMP 3-nucleotidohydrolase, EC 3.1.4.16
   2,3-cyclic UMP(1-) + H2O → 3-UMP(2-) + H+  (cytosol)
   Genes: SEEE7015_RS39450
   MetaNetX MNXR34

2. 2,3-Cyclic CMP 3-nucleotidohydrolase, EC 3.1.4.16
   2,3-Cyclic CMP + H2O → 3-cmp + H+  (cytosol)
   Genes: SEEE7015_RS39450
   MetaNetX MNXR35

3. 2,3-Cyclic AMP 3-nucleotidohydrolase, EC 3.1.4.16
   2,3-Cyclic AMP + H2O → 3-AMP(2-) + H+  (cytosol)
   Genes: SEEE7015_RS39450
   MetaNetX MNXR36

4. 2,3-Cyclic GMP 3-nucleotidohydrolase, EC 3.1.4.16
   2,3-Cyclic GMP + H2O → 3-GMP + H+  (cytosol)
   Genes: SEEE7015_RS39450
   MetaNetX MNXR37

5. Adenylate Kinase, EC 2.7.4.3
   AMP + ATP ⇌ 2 ADP  (cytosol)
   Genes: 938147.3.964_17.peg
   Rhea 12976; KEGG R00127; MetaNetX MNXR95450

6. adenylate kinase (Inorganic triphosphate), EC 2.7.4.3
   AMP + triphosphate(5-) ⇌ ADP + Diphosphate  (cytosol)
   Genes: SEEE7015_RS29095
   MetaNetX MNXR480

7. Adentylate Kinase (GTP), EC 2.7.4.10, 2.7.4.4
   AMP + GTP ⇌ ADP + GDP  (cytosol)
   Genes: 938147.3.964_17.peg
   MetaNetX MNXR95452

8. Adenylate Cyclase, EC 4.6.1.1
   ATP → 3,5-cyclic AMP(1-) + Diphosphate  (cytosol)
   Genes: (SEEE7015_RS44330 or SEEE7015_RS46455) or (SEEE7015_RS46455 or SEEE7015_RS44330)
   Rhea 15392; KEGG R00089; MetaNetX MNXR95444

9. ADPribose Diphosphatase, EC 3.6.1.13
   ADPribose + H2O → AMP + 2 H+ + alpha-D-Ribose 5-phosphate  (cytosol)
   Genes: SEEE7015_RS44250
   MetaNetX MNXR95480

10. AMP nucleosidase, EC 3.2.2.4
   AMP + H2O → Adenine + alpha-D-Ribose 5-phosphate  (cytosol)
   Genes: SEEE7015_RS36610
   MetaNetX MNXR68363

11. Purine-Nucleoside Phosphorylase (Adenosine), EC 2.4.2.1
   Adenosine + phosphate ⇌ Adenine + alpha-D-Ribose 1-phosphate  (cytosol)
   Genes: SEEE7015_RS38800 or SEEE7015_RS27400
   Rhea 27645; KEGG R01561; MetaNetX MNXR103343

12. Purine-Nucleoside Phosphorylase (Xanthosine), EC 2.4.2.-, 2.4.2.1
   phosphate + xanthosine ⇌ alpha-D-Ribose 1-phosphate + Xanthine  (cytosol)
   Genes: SEEE7015_RS38800 or SEEE7015_RS27400
   Rhea 27641; KEGG R02297; MetaNetX MNXR103349

13. Ap4A hydrolase, EC 3.6.1.41
   P(1),P(4)-bis(5-adenosyl) tetraphosphate(4-) + H2O → 2 ADP + 2 H+  (cytosol)
   Genes: SEEE7015_RS45275
   MetaNetX MNXR734

14. 3, 5-Bisphosphate Nucleotidase, EC 3.1.3.7, 3.1.3.97
   H2O + adenosine 3,5-bismonophosphate(4-) → AMP + phosphate  (cytosol)
   Genes: SEEE7015_RS39455
   Rhea 10043; KEGG R00188; MetaNetX MNXR96321

15. ATPcytidine 5-Phosphotransferase, EC 2.7.1.213, 2.7.1.48
   ATP + Cytidine → ADP + CMP + H+  (cytosol)
   Genes: SEEE7015_RS36040
   Rhea 24677; KEGG R00513; MetaNetX MNXR97041

16. cytidine kinase (GTP), EC 2.7.1.213, 2.7.1.48
   Cytidine + GTP → CMP + GDP + H+  (cytosol)
   Genes: SEEE7015_RS36040
   Rhea 28165; KEGG R00517; MetaNetX MNXR97042

17. Cytidylate Kinase (CMP), EC 2.7.4.14, 2.7.4.25
   ATP + CMP ⇌ ADP + CDP  (cytosol)
   Genes: SEEE7015_RS31230
   Rhea 11603; KEGG R00512; MetaNetX MNXR97047

18. adenylate kinase (CTP)
   AMP + CTP ⇌ ADP + CDP  (cytosol)
   Genes: 938147.3.964_17.peg

19. Nucleoside-Diphosphate Kinase (ATP:CDP), EC 2.7.4.6
   ATP + CDP ⇌ ADP + CTP  (cytosol)
   Genes: SEEE7015_RS41415
   Rhea 25240; KEGG R00570; MetaNetX MNXR101936

20. dCTP deaminase, EC 3.5.4.13
   CTP + H2O + H+ → Ammonium + UTP  (cytosol)
   Genes: SEEE7015_RS36045
   MetaNetX MNXR82167

21. CTP Synthase (NH3), EC 6.3.4.2
   ATP + Ammonium + UTP → ADP + CTP + 2 H+ + phosphate  (cytosol)
   Genes: SEEE7015_RS43065
   Rhea 16600; KEGG R00571; MetaNetX MNXR96944

22. ribonucleoside-triphosphate reductase (CTP), EC 1.17.4.2
   CTP + Reduced thioredoxin → dCTP + H2O + Oxidized thioredoxin  (cytosol)
   Genes: SEEE7015_RS39595
   KEGG R02022; MetaNetX MNXR104076

23. adenylate kinase (dCTP)
   AMP + dCTP ⇌ ADP + dCDP  (cytosol)
   Genes: 938147.3.964_17.peg

24. Cytidylate Kinase (dCMP), EC 2.7.4.13, 2.7.4.14, 2.7.4.25
   ATP + dCMP ⇌ ADP + dCDP  (cytosol)
   Genes: SEEE7015_RS31230
   Rhea 25097; KEGG R01665; MetaNetX MNXR97053

25. Nucleoside-Diphosphate Kinase (ATP:dCDP), EC 2.7.4.6
   ATP + dCDP ⇌ ADP + dCTP  (cytosol)
   Genes: SEEE7015_RS41415
   Rhea 27681; KEGG R02326; MetaNetX MNXR101939

26. dCTP deaminase, EC 3.5.4.13
   dCTP + H2O + H+ → dUTP + Ammonium  (cytosol)
   Genes: SEEE7015_RS36045
   Rhea 22683; KEGG R02325; MetaNetX MNXR97201

27. adenylate kinase (dUTP)
   AMP + dUTP ⇌ ADP + dUDP  (cytosol)
   Genes: 938147.3.964_17.peg

28. Nucleoside-Diphosphate Kinase (ATP:dUDP), EC 2.7.4.6
   ATP + dUDP ⇌ ADP + dUTP  (cytosol)
   Genes: SEEE7015_RS41415
   Rhea 28585; KEGG R02331; MetaNetX MNXR101938

29. UTPcytidine 5-phosphotransferase, EC 2.7.1.48
   Cytidine + UTP → CMP + H+ + UDP  (cytosol)
   Genes: SEEE7015_RS36040
   MetaNetX MNXR73672

30. Nucleoside-Diphosphate Kinase (ATP:UDP), EC 2.7.4.6
   ATP + UDP ⇌ ADP + UTP  (cytosol)
   Genes: 938147.3.3643_16.peg
   Rhea 25101; KEGG R00156; MetaNetX MNXR101935

31. ribonucleoside-triphosphate reductase (UTP), EC 1.17.4.2
   Reduced thioredoxin + UTP → dUTP + H2O + Oxidized thioredoxin  (cytosol)
   Genes: SEEE7015_RS39595
   KEGG R02023; MetaNetX MNXR104079

32. Uridine triphosphate:AMP phosphotransferase, EC 2.7.4.10
   AMP + UTP ⇌ ADP + UDP  (cytosol)
   Genes: 938147.3.964_17.peg
   MetaNetX MNXR73615

33. Ribonucleoside-Diphosphate Reductase (CDP), EC 1.17.4.1
   CDP + Reduced thioredoxin → dCDP + H2O + Oxidized thioredoxin  (cytosol)
   Genes: SEEE7015_RS40010 or (SEEE7015_RS42350 and SEEE7015_RS42355 and SEEE7015_RS42345) or SEEE7015_RS40005
   KEGG R02024; MetaNetX MNXR104064

34. Deoxyguanylate Kinase (dGMP:ATP), EC 2.7.4.12, 2.7.4.13, 2.7.4.8
   ATP + dGMP ⇌ ADP + dGDP  (cytosol)
   Genes: SEEE7015_RS26015
   Rhea 12700; KEGG R02090; MetaNetX MNXR97320

35. adenylate kinase (dGTP)
   AMP + dGTP ⇌ ADP + dGDP  (cytosol)
   Genes: 938147.3.964_17.peg

36. Nucleoside-Diphosphate Kinase (ATP:dGDP), EC 2.7.4.6
   ATP + dGDP ⇌ ADP + dGTP  (cytosol)
   Genes: SEEE7015_RS41415
   Rhea 27693; KEGG R01857; MetaNetX MNXR96118

37. Deoxyuridine Kinase (ATP:Deoxyuridine), EC 2.7.1.145, 2.7.1.21
   ATP + Deoxyuridine → ADP + dUMP + H+  (cytosol)
   Genes: SEEE7015_RS32370
   Rhea 28209; KEGG R02099; MetaNetX MNXR97817

38. Thymidylate Synthase, EC 2.1.1.45
   dUMP + 5,10-Methylenetetrahydrofolate → 7,8-Dihydrofolate + dTMP  (cytosol)
   Genes: 938147.3.4052_20.peg
   KEGG R02101; MetaNetX MNXR104889

39. DTMP Kinase, EC 2.7.4.12, 2.7.4.13, 2.7.4.9
   ATP + dTMP → ADP + dTDP  (cytosol)
   Genes: SEEE7015_RS37150
   Rhea 13520; KEGG R02094; MetaNetX MNXR97804

40. adenylate kinase (dTTP)
   AMP + dTTP ⇌ ADP + dTDP  (cytosol)
   Genes: 938147.3.964_17.peg

41. Nucleoside-Diphosphate Kinase (ATP:dTDP), EC 2.7.4.6
   ATP + dTDP ⇌ ADP + dTTP  (cytosol)
   Genes: SEEE7015_RS41415
   Rhea 27685; KEGG R02093; MetaNetX MNXR101937

42. Deoxyuridine Phosphorylase, EC 2.4.2.1, 2.4.2.2, 2.4.2.3, 2.4.2.4
   Deoxyuridine + phosphate ⇌ 2-Deoxy-D-ribose 1-phosphate + uracil  (cytosol)
   Genes: SEEE7015_RS38800
   Rhea 22827; KEGG R02484; MetaNetX MNXR97818

43. guanosine-5-triphosphate,3-diphosphate diphosphatase, EC 3.6.1.40
   Guanosine 3-diphosphate 5-triphosphate + H2O → H+ + phosphate + Guanosine 3,5-bis(diphosphate)  (cytosol)
   Genes: SEEE7015_RS46580
   MetaNetX MNXR69191

44. guanosine-3,5-bis(diphosphate) 3-diphosphatase, EC 3.1.7.2
   H2O + Guanosine 3,5-bis(diphosphate) → GDP + Diphosphate  (cytosol)
   Genes: SEEE7015_RS26025 or SEEE7015_RS43110
   MetaNetX MNXR69771

45. Inosine hydrolase, EC 3.2.2.8
   H2O + Inosine → Hypoxanthine + D-ribose  (cytosol)
   Genes: SEEE7015_RS39180
   MetaNetX MNXR69281

46. Nucleoside-Diphosphate Kinase (ATP:GDP), EC 2.7.4.6
   ATP + GDP ⇌ ADP + GTP  (cytosol)
   Genes: SEEE7015_RS41415
   Rhea 27689; KEGG R00330; MetaNetX MNXR96119

47. 5-Nucleotidase (dAMP), EC 3.1.3.5, 3.1.3.89
   dAMP(2-) + H2O → 2-deoxyadenosine + phosphate  (cytosol)
   Genes: SEEE7015_RS34185 or SEEE7015_RS39090
   Rhea 29374; KEGG R02088; MetaNetX MNXR102036

48. Deoxyadenosine Deaminase, EC 3.5.4.4
   2-deoxyadenosine + H2O + H+ → Deoxyinosine + Ammonium  (cytosol)
   Genes: SEEE7015_RS33490
   Rhea 28193; KEGG R02556; MetaNetX MNXR97076

49. 5-Nucleotidase (AMP), EC 3.1.3.5
   AMP + H2O → Adenosine + phosphate  (cytosol)
   Genes: SEEE7015_RS34185 or SEEE7015_RS39090
   Rhea 29378; KEGG R00183; MetaNetX MNXR102037

50. 5-Nucleotidase (dGMP), EC 3.1.3.5, 3.1.3.89
   dGMP + H2O → Deoxyguanosine + phosphate  (cytosol)
   Genes: SEEE7015_RS34185 or SEEE7015_RS39090
   Rhea 29382; KEGG R01968; MetaNetX MNXR102038

51. Ribonucleoside-Diphosphate Reductase (ADP), EC 1.17.4.1
   ADP + Reduced thioredoxin → dADP + H2O + Oxidized thioredoxin  (cytosol)
   Genes: SEEE7015_RS40010 or (SEEE7015_RS42350 and SEEE7015_RS42355 and SEEE7015_RS42345) or SEEE7015_RS40005
   KEGG R02017; MetaNetX MNXR104060

52. adenylate kinase (dATP)
   AMP + dATP ⇌ ADP + dADP  (cytosol)
   Genes: 938147.3.964_17.peg

53. guanylate kinase (GMPdATP), EC 2.7.4.8
   dATP + GMP ⇌ dADP + GDP  (cytosol)
   Genes: SEEE7015_RS26015
   MetaNetX MNXR69139

54. Nucleoside-Diphosphate Kinase (ATP:dADP), EC 2.7.4.6
   ATP + dADP ⇌ ADP + dATP  (cytosol)
   Genes: SEEE7015_RS41415
   Rhea 27677; KEGG R01137; MetaNetX MNXR101940

55. ATP:AMP Phosphotransferase Ec:2.7.4.11
   ATP + dAMP(2-) ⇌ ADP + dADP  (cytosol)
   Genes: SEEE7015_RS29095
   MetaNetX MNXR68634

56. Ribonucleoside-Diphosphate Reductase (GDP), EC 1.17.4.1
   GDP + Reduced thioredoxin → dGDP + H2O + Oxidized thioredoxin  (cytosol)
   Genes: SEEE7015_RS40010 or (SEEE7015_RS42350 and SEEE7015_RS42355 and SEEE7015_RS42345) or SEEE7015_RS40005
   KEGG R02019; MetaNetX MNXR104062

57. Ribonucleoside-Diphosphate Reductase (UDP), EC 1.17.4.1
   Reduced thioredoxin + UDP → dUDP + H2O + Oxidized thioredoxin  (cytosol)
   Genes: SEEE7015_RS40010 or (SEEE7015_RS42355 and SEEE7015_RS42345 and SEEE7015_RS42350) or SEEE7015_RS40005
   KEGG R02018; MetaNetX MNXR104066

58. ribonucleoside-triphosphate reductase (ATP), EC 1.17.4.2
   ATP + Reduced thioredoxin → dATP + H2O + Oxidized thioredoxin  (cytosol)
   Genes: SEEE7015_RS39595
   KEGG R02014; MetaNetX MNXR104070

59. ribonucleoside-triphosphate reductase (GTP), EC 1.17.4.2
   GTP + Reduced thioredoxin → dGTP + H2O + Oxidized thioredoxin  (cytosol)
   Genes: SEEE7015_RS39595
   KEGG R02020; MetaNetX MNXR104073

60. Sulfate Adenylyltransferase, EC 2.7.7.4
   ATP + H+ + sulfate → 5-adenylyl sulfate(2-) + Diphosphate  (cytosol)
   Genes: 938147.3.3974_9.peg or 938147.3.3975_10.peg
   KEGG R00529; MetaNetX MNXR104240

61. Adenylyl-Sulfate Kinase, EC 2.7.1.25
   5-adenylyl sulfate(2-) + ATP → ADP + H+ + Phosphoadenosine phosphosulfate  (cytosol)
   Genes: 938147.3.3973.peg
   Rhea 24155; KEGG R00509; MetaNetX MNXR95159

62. Thymidine Kinase (ATP:Thymidine), EC 2.7.1.145, 2.7.1.21
   ATP + Thymidine → ADP + dTMP + H+  (cytosol)
   Genes: SEEE7015_RS32370
   KEGG R01567; MetaNetX MNXR104885

63. uridylate kinase (UMP), EC 2.7.4.22
   ATP + UMP → ADP + UDP  (cytosol)

64. Adenylosuccinate Synthase, EC 6.3.4.4
   L-aspartate + GTP + IMP → N6-(1,2-Dicarboxyethyl)-AMP + GDP + 2 H+ + phosphate  (cytosol)
   Genes: 938147.3.3200.peg
   Rhea 15756; KEGG R01135; MetaNetX MNXR95495

65. ITPcytidine 5-phosphotransferase, EC 2.7.4.14
   Cytidine + ITP(3-) → CMP + H+ + IDP(3-)  (cytosol)
   Genes: SEEE7015_RS31230
   MetaNetX MNXR73711

66. Nucleoside-Diphosphate Kinase (ATP:IDP), EC 2.7.4.6
   ATP + IDP(3-) ⇌ ADP + ITP(3-)  (cytosol)
   Genes: SEEE7015_RS41415
   Rhea 30350; KEGG R00722; MetaNetX MNXR101941

67. Guanylate Kinase (GMP:ATP), EC 2.7.4.8
   ATP + GMP ⇌ ADP + GDP  (cytosol)
   Genes: SEEE7015_RS26015
   Rhea 20783; KEGG R00332; MetaNetX MNXR100144

68. GMP Reductase, EC 1.7.1.7
   GMP + 2 H+ + NADPH → IMP + NADP+ + Ammonium  (cytosol)
   Genes: 938147.3.4525.peg
   Rhea 17188; KEGG R01134; MetaNetX MNXR100382

69. IMP Dehydrogenase, EC 1.1.1.205
   H2O + IMP + NAD+ → H+ + NADH + Xanthosine 5-phosphate  (cytosol)
   Genes: 938147.3.695_19.peg
   Rhea 11711; KEGG R01130; MetaNetX MNXR100830

70. GMP Synthase, EC 6.3.5.2
   ATP + L-glutamine + H2O + Xanthosine 5-phosphate → AMP + L-glutamate + GMP + 2 H+ + Diphosphate  (cytosol)
   Genes: 938147.3.696_17.peg
   Rhea 11683; KEGG R01231; MetaNetX MNXR100384

71. 5-Nucleotidase (GMP), EC 3.1.3.5
   GMP + H2O → Guanosine + phosphate  (cytosol)
   Genes: SEEE7015_RS34185 or SEEE7015_RS39090
   Rhea 27717; KEGG R01227; MetaNetX MNXR100381

72. Guanosine ribohydrolase, EC 3.2.2.1
   Guanosine + H2O → Guanine + D-ribose  (cytosol)
   Genes: SEEE7015_RS39180
   MetaNetX MNXR69180

73. guanosine kinase, EC 2.7.1.73
   ATP + Guanosine → ADP + GMP + H+  (cytosol)
   Genes: SEEE7015_RS29080
   MetaNetX MNXR2817

74. 5-Nucleotidase (XMP), EC 3.1.3.5
   H2O + Xanthosine 5-phosphate → phosphate + xanthosine  (cytosol)
   Genes: SEEE7015_RS39090 or SEEE7015_RS34185
   Rhea 28533; KEGG R02719; MetaNetX MNXR102029

75. Xanthosine hydrolase, EC 3.2.2.8
   H2O + xanthosine → D-ribose + Xanthine  (cytosol)
   Genes: SEEE7015_RS39180
   MetaNetX MNXR70077